One subsystem of Path2Models BMID000000142243, a genome-scale metabolic model of Desulfitobacterium dichloroeliminans (strain LMG P-21439 / DCA1): 3 reactions and 3 genes.
The model assigns no subsystems; reactions are grouped by the KEGG pathway of their KEGG reaction, so a group may be only a fragment of its pathway. Arrows are two-way because the pipeline did not curate directions.

1. S-adenosylmethioninamine:spermidine 3-aminopropyltransferase, EC 2.5.1.16, 2.5.1.22
   H(+) + 5'-S-methyl-5'-thioadenosine + spermine(4+) ⇌ spermidine(3+) + S-adenosylmethioninaminium  (intracellular)
   Genes: Desdi_0147
   KEGG R02869

2. (R)-Pantoate:beta-alanine ligase (AMP-forming), EC 6.3.2.1
   H(+) + diphosphate(3-) + AMP + (R)-pantothenate ⇌ beta-alanine zwitterion + ATP + (R)-pantoate  (intracellular)
   Genes: Desdi_0087
   KEGG R02473

3. L-aspartate 1-carboxy-lyase (beta-alanine-forming), EC 4.1.1.11, 4.1.1.15
   H(+) + L-aspartate(1-) ⇌ CO(2) + beta-alanine zwitterion  (intracellular)
   Genes: Desdi_0088
   KEGG R00489

Genes: Desdi_0147, Desdi_0087, Desdi_0088

Subsystem: beta-Alanine metabolism